cob(II)yrinate a,c-diamide biosynthesis II (late cobalt incorporation) in an organism or community that the file does not name
Subsystem of IAI1 (AuReMe/MeneVal), a genome-scale metabolic model of an organism or community that the file does not name. It holds 5 reactions and 7 genes.

1. S-Adenosyl-L-methionine:precorrin-3B C17-methyltransferase
   S-adenosyl-L-methionine + precorrin-3B → 2 H+ + precorrin-4 + S-adenosyl-L-homocysteine  (cytosol)
   Genes: ECIAI1_2835

2. Precorrin 8X 11,12-methylmutase
   H+ + precorrin-8x ⇌ hydrogenobyrinate  (cytosol)
   Genes: ECIAI1_3442

3. rxn06887
   hydrogenobyrinate + 2 L-glutamine + 2 ATP + 2 H2O → 2 H+ + 2 L-glutamate + hydrogenobyrinate a,c-diamide + 2 ADP + 2 phosphate  (cytosol)
   Genes: ECIAI1_1157

4. fused siroheme synthase 1, 3-dimethyluroporphyriongen III dehydrogenase and siroheme ferrochelatase; uroporphyrinogen methyltransferase
   S-adenosyl-L-methionine + uroporphyrinogen-III → H+ + S-adenosyl-L-homocysteine + precorrin-1  (cytosol)
   Genes: (ECIAI1_3507) or (ECIAI1_3989) or (ECIAI1_3617) or (ECIAI1_1857)

5. fused siroheme synthase 1, 3-dimethyluroporphyriongen III dehydrogenase and siroheme ferrochelatase; uroporphyrinogen methyltransferase
   S-adenosyl-L-methionine + precorrin-1 → S-adenosyl-L-homocysteine + precorrin-2  (cytosol)
   Genes: (ECIAI1_1857) or (ECIAI1_3989) or (ECIAI1_3617) or (ECIAI1_3507)

Genes: ECIAI1_2835, ECIAI1_3442, ECIAI1_1157, ECIAI1_1857, ECIAI1_3989, ECIAI1_3617, ECIAI1_3507